Sphingolipid metabolism in Christensenella hongkongensis
Subsystem of 270498.27 (emmamglass/ProbioticsAndWomensHealth), a genome-scale metabolic model of Christensenella hongkongensis. It holds 4 reactions and 4 genes.
The model file names no subsystems; reactions are grouped by the subsystem or pathway that their identifiers have in BiGG, VMH, KEGG or MetaCyc, so a group may be only a fragment of its pathway.
The model names genes by KEGG entries, such as nao:Y958_30200. These are probably homologs, not this organism's own genes.

- LacCer + H2O <-> alpha-D-Galactose + Glucocerebroside in the cytosol. R06099 (EC 3.2.1.23), encoded by nao:Y958_30200.
- Sulfatide + H2O <-> Sulfate + H+ + Cerebroside in the cytosol. Sulfatide sulfohydrolase (EC 3.1.6.1, 3.1.6.8), encoded by vir:X953_15095.
- Cerebroside + 5-acetamido-3,5-dideoxy-D-glycero-beta-D-galacto-non-2-ulopyranosonate <-> GM4 + H2O in the cytosol. Acylneuraminyl hydrolase (EC 3.2.1.18), encoded by tped:TPE_2363.
- Digalactosylceramide + H2O <-> beta D-Galactose + Cerebroside in the cytosol. Digalactosylceramide galactohydrolase (EC 3.2.1.22), encoded by ssm:Spirs_0837.